Two-component system - Burkholderia humptydooensis 2002721687
KEGG pathway bul02020
Organism: Burkholderia humptydooensis 2002721687 (Prokaryotes > Bacteria > Betaproteobacteria > Burkholderia)
Projected from a reference pathway through KEGG orthologs, so not all of it need apply to this organism.
Class: Environmental Information Processing > Signal transduction

Interactions and regulation (reference wiring, genes placed by orthology)
- Key: -> activation, -| inhibition, => induced expression, =| repressed expression, --- binding, -+- dissociation, ..> indirect effect, -/- lost interaction, ... state change.
- Orthophosphate is linked to phoR (relation type not given)
- phoR -> phoB/BW21_6099 [phoB] (phosphorylation)
- phoB/BW21_6099 [phoB] => BW21_3521 [ALP]/BW21_3522 [ALP]
- Nitrate/Nitrite is linked to BW21_1469 [narX] (relation type not given)
- BW21_1469 [narX] -> BW21_1468 [narL] (phosphorylation)
- BW21_1468 [narL] => BW21_1473 [narG]/BW21_5670 [narG]; narH; narJ; narI
- Potassium cation is linked to BW21_1683 [envZ]/BW21_2063 [envZ]/BW21_2934 [envZ] (relation type not given)
- BW21_1683 [envZ]/BW21_2063 [envZ]/BW21_2934 [envZ] -> BW21_1684 [ompR]/BW21_2064 [ompR]/BW21_2935 [ompR] (phosphorylation)
- D-Glucose is linked to BW21_4976 [rcsC] (relation type not given)
- Copper is linked to BW21_4527 [cusS]/BW21_5227 [cusS]/BW21_5538 [cusS] (relation type not given)
- BW21_4527 [cusS]/BW21_5227 [cusS]/BW21_5538 [cusS] -> BW21_4528 [cusR]/BW21_5228 [cusR]/BW21_5539 [cusR] (phosphorylation)
- Potassium cation -> BW21_2802 [kdpD]
- BW21_2802 [kdpD] -> BW21_2801 [kdpE] (phosphorylation)
- BW21_2801 [kdpE] => kdpA; kdpB; kdpC
- BW21_160 [tctE]/BW21_5194 [tctE] -> BW21_159 [tctD]/BW21_5193 [tctD] (phosphorylation)
- glnD -> glnB
- glnB -> BW21_1464 [glnL]
- BW21_1464 [glnL] -> ntrC (phosphorylation)
- ntrC => glnA/BW21_1446 [glnA]/BW21_3853 [glnA]
- Nitrogen is linked to BW21_1464 [glnL] and BW21_72 [ntrY] (relation type not given)
- BW21_72 [ntrY] -> BW21_71 [ntrX] (phosphorylation)
- Succinate/(S)-Malate/L-Aspartate is linked to BW21_3458 [dctB] (relation type not given)
- BW21_3458 [dctB] -> BW21_3457 [dctD] (phosphorylation)
- BW21_3457 [dctD] => BW21_3459 [dctA]/BW21_758 [dctA]
- rpoN => BW21_3180 [pilA]
- the complex of BW21_334 [cheA] + BW21_3229 [aer] group (BW21_3229 [aer], BW21_3972 [aer], BW21_2177 [tsr], BW21_336 [tsr], BW21_3557 [tsr], BW21_4037 [tsr], BW21_5433 [tsr], BW21_1416 [mcp], BW21_2337 [mcp], BW21_310 [mcp], BW21_3418 [mcp], BW21_3862 [mcp], BW21_4048 [mcp], BW21_5235 [mcp], BW21_5711 [mcp]) + BW21_2070 [cheW]/BW21_335 [cheW] -> cheY/BW21_333 [cheY]; BW21_339 [cheB] (phosphorylation)
- BW21_339 [cheB] -| BW21_3229 [aer] group (demethylation)
- BW21_337 [cheR] -> BW21_3229 [aer] group (methylation)
- the complex of BW21_4651 [wspA] + BW21_4652 [wspB]/BW21_4654 [wspD] + BW21_4655 [wspE] -> BW21_4656 [wspF] (phosphorylation)
- BW21_4656 [wspF] -| BW21_4651 [wspA] (demethylation)
- BW21_4653 [wspC] -> BW21_4651 [wspA] (methylation)
- BW21_2026 [ssrA] -> BW21_2027 [ssrB] (phosphorylation)
- BW21_2027 [ssrB] => BW21_2026 [ssrA]; BW21_2027 [ssrB]
- BW21_43 [regB] -> BW21_42 [regA] (phosphorylation)
- BW21_42 [regA] => BW21_2996 [CYC]/pH_c-552/BW21_4606 [CYC]; petA; BW21_525 [CYTB]; BW21_526 [CYC1]; cydA/BW21_4014 [cydA]; cydB; BW21_1925 [cydX]/BW21_3396 [cydX]
- flgM -| BW21_348 [fliA]

Genes
- phoR (BW21_2484): phosphate regulon sensor kinase PhoR [K07636; EC 2.7.13.3]
- phoB (BW21_2485): phosphate regulon transcriptional regulatory protein PhoB [K07657]
- BW21_6099: hypothetical protein [K07657]
- BW21_3521: alkaline phosphatase family protein [K01077; EC 3.1.3.1]
- BW21_3522: alkaline phosphatase family protein [K01077; EC 3.1.3.1]
- pstS (BW21_2490): alkaline phosphatase L [K02040]
- BW21_1683: HAMP domain protein [K07638; EC 2.7.13.3]
- BW21_2063: HAMP domain protein [K07638; EC 2.7.13.3]
- BW21_2934: HAMP domain protein [K07638; EC 2.7.13.3]
- BW21_1684: hypothetical protein [K07659]
- BW21_2064: hypothetical protein [K07659]
- BW21_2935: hypothetical protein [K07659]
- BW21_1344: peptidase Do family protein [K04771; EC 3.4.21.107]
- BW21_1972: peptidase Do family protein [K04771; EC 3.4.21.107]
- BW21_2368: PDZ domain protein [K04771; EC 3.4.21.107]
- BW21_3154: peptidase Do family protein [K04771; EC 3.4.21.107]
- BW21_2703: efflux transporter, RND family, MFP subunit [K07799]
- BW21_2704: MMPL family protein [K07788]
- BW21_2705: acrB/AcrD/AcrF family protein [K07789]
- BW21_4527: heavy metal sensor kinase family protein [K07644; EC 2.7.13.3]
- BW21_5227: heavy metal sensor kinase family protein [K07644; EC 2.7.13.3]
- BW21_5538: heavy metal sensor kinase family protein [K07644; EC 2.7.13.3]
- BW21_4528: response regulator [K07665]
- BW21_5228: response regulator [K07665]
- BW21_5539: response regulator [K07665]
- BW21_329: flagellar transcriptional activator family protein [K02403]
- BW21_932: flagellar transcriptional activator family protein [K02403]
- flhC (BW21_330): flagellar transcriptional regulator FlhC [K02402]
- BW21_321: hypothetical protein [K02406]
- BW21_348: RNA polymerase sigma factor, FliA/WhiG family protein [K02405]
- motA (BW21_331): flagellar motor stator protein MotA [K02556]
- BW21_2802: universal stress family protein [K07646; EC 2.7.13.3]
- BW21_2801: hypothetical protein [K07667]
- kdpA (BW21_2805): K+-transporting ATPase, A subunit [K01546]
- kdpA (BW21_4281): K+-transporting ATPase, A subunit [K01546]
- kdpB (BW21_2804): K+-transporting ATPase, B subunit [K01547; EC 7.2.2.6]
- kdpC (BW21_2803): K+-transporting ATPase, C subunit [K01548]
- BW21_3626: hypothetical protein [K07772]
- BW21_160: his Kinase A domain protein [K07649; EC 2.7.13.3]
- BW21_5194: HAMP domain protein [K07649; EC 2.7.13.3]
- BW21_159: hypothetical protein [K07774]
- BW21_5193: hypothetical protein [K07774]
- BW21_3422: cytochrome oxidase assembly family protein [K02259; EC 1.17.99.9]
- lsdA (BW21_5054): levansucrase [K00692; EC 2.4.1.10]
- dnaA (BW21_120): chromosomal replication initiator protein DnaA [K02313]
- BW21_2151: efflux transporter, RND family, MFP subunit [K18094]
- BW21_2150: RND transporter, hydrophobe/amphiphile efflux-1 family protein [K18095]
- BW21_5455: D-ala-D-ala dipeptidase family protein [K08641; EC 3.4.13.22]
- BW21_2404: hpcH/HpaI aldolase/citrate lyase family protein [K01644; EC 4.1.3.34]
- BW21_3774: hpcH/HpaI aldolase/citrate lyase family protein [K01644; EC 4.1.3.34]
- BW21_4091: hpcH/HpaI aldolase/citrate lyase family protein [K01644; EC 4.1.3.34]
- BW21_4100: hpcH/HpaI aldolase/citrate lyase family protein [K01644; EC 4.1.3.34]
- BW21_3204: glutamate/Leucine/Phenylalanine/Valine dehydrogenase family protein [K00027; EC 1.1.1.38]
- BW21_1469: GAF domain protein [K07673; EC 2.7.13.3]
- BW21_1468: bacterial regulatory s, luxR family protein [K07684]
- BW21_1473: nitrate reductase, alpha subunit [K00370; EC 1.7.5.1, 1.7.99.-]
- BW21_5670: nitrate reductase, alpha subunit [K00370; EC 1.7.5.1, 1.7.99.-]
- narH (BW21_1472): nitrate reductase, beta subunit [K00371; EC 1.7.5.1, 1.7.99.-]
- narH (BW21_5669): nitrate reductase, beta subunit [K00371; EC 1.7.5.1, 1.7.99.-]
- narI (BW21_1470): respiratory nitrate reductase, gamma subunit [K00374; EC 1.7.5.1, 1.7.99.-]
- narI (BW21_5667): respiratory nitrate reductase, gamma subunit [K00374; EC 1.7.5.1, 1.7.99.-]
- narJ (BW21_1471): nitrate reductase molybdenum cofactor assembly chaperone [K00373]
- narJ (BW21_5668): nitrate reductase molybdenum cofactor assembly chaperone [K00373]
- BW21_5777: response regulator [K07675; EC 2.7.13.3]
- BW21_5858: response regulator [K07675; EC 2.7.13.3]
- BW21_4976: hpt domain protein [K07677; EC 2.7.13.3]
- BW21_2384: bacterial regulatory s, luxR family protein [K07687]
- BW21_3683: bacterial regulatory s, luxR family protein [K07687]
- BW21_3654: bacterial regulatory s, luxR family protein [K07689]
- BW21_4524: beta-lactamase family protein [K01467; EC 3.5.2.6]
- BW21_1402: fatty acid desaturase family protein [K10255; EC 1.14.19.23, 1.14.19.45]
- BW21_2386: spore Coat Protein U domain protein [K27078]
- BW21_2389: fimbrial family protein [K27078]
- BW21_2390: spore Coat Protein U domain protein [K27078]
- BW21_2391: spore Coat Protein U domain protein [K27078]
- BW21_2388: hypothetical protein [K07346]
- BW21_2387: outer membrane usher family protein [K07347]
- BW21_2168: flp/Fap pilin component family protein [K02651]
- BW21_2264: flp/Fap pilin component family protein [K02651]
- BW21_4425: flp/Fap pilin component family protein [K02651]
- BW21_4426: flp/Fap pilin component family protein [K02651]
- BW21_6153: flp/Fap pilin component family protein [K02651]
- cpaB (BW21_2166): Flp pilus assembly protein CpaB [K02279]
- cpaB (BW21_2261): Flp pilus assembly protein CpaB [K02279]
- cpaB (BW21_4422): Flp pilus assembly protein CpaB [K02279]
- cpaB (BW21_6151): Flp pilus assembly protein CpaB [K02279]
- BW21_2165: bacterial type II and III secretion system family protein [K02280]
- BW21_2260: bacterial type II and III secretion system family protein [K02280]
- BW21_4421: bacterial type II and III secretion system family protein [K02280]
- BW21_6150: bacterial type II and III secretion system family protein [K02280]
- BW21_2163: response regulator [K02282]
- BW21_2259: response regulator [K02282]
- BW21_4416: response regulator [K02282]
- BW21_6148: response regulator [K02282]
- BW21_2162: type II/IV secretion system family protein [K02283; EC 7.4.2.8]
- BW21_2258: type II/IV secretion system family protein [K02283; EC 7.4.2.8]
- BW21_4415: ABC transporter family protein [K02283; EC 7.4.2.8]
- BW21_6147: type II/IV secretion system family protein [K02283; EC 7.4.2.8]
- BW21_2161: type II secretion system (T2SS), F family protein [K12510]
- BW21_2257: type II secretion system (T2SS), F family protein [K12510]
- BW21_4414: type II secretion system (T2SS), F family protein [K12510]
- BW21_6146: type II secretion system (T2SS), F family protein [K12510]
- BW21_2160: type II secretion system (T2SS), F family protein [K12511]
- BW21_2256: type II secretion system (T2SS), F family protein [K12511]
- BW21_4413: type II secretion system (T2SS), F family protein [K12511]
- BW21_6145: type II secretion system (T2SS), F family protein [K12511]
- BW21_2255: tetratricopeptide repeat family protein [K27079]
- BW21_2253: tad-like Flp pilus-assembly family protein [K27080]
- BW21_4839: tad-like Flp pilus-assembly family protein [K27080]
- glnD (BW21_1606): protein-P-II uridylyltransferase [K00990; EC 2.7.7.59]
- glnB (BW21_2943): nitrogen regulatory protein P-II [K04751]
- BW21_1464: sensory box protein [K07708; EC 2.7.13.3]
- ntrC (BW21_1465): nitrogen regulation protein NR [K07712]
- BW21_1446: glutamine synthetase, catalytic domain protein [K01915; EC 6.3.1.2]
- glnA (BW21_1463): glutamine synthetase, type I [K01915; EC 6.3.1.2]
- BW21_3853: glutamine synthetase, catalytic domain protein [K01915; EC 6.3.1.2]
- BW21_72: HAMP domain protein [K13598; EC 2.7.13.3]
- BW21_71: bacterial regulatory, Fis family protein [K13599]
- BW21_137: acetyl-CoA C-acyltransferase family protein [K00626; EC 2.3.1.9]
- BW21_1842: acetyl-CoA C-acyltransferase family protein [K00626; EC 2.3.1.9]
- BW21_1848: acetyl-CoA C-acyltransferase family protein [K00626; EC 2.3.1.9]
- BW21_3511: acetyl-CoA C-acyltransferase family protein [K00626; EC 2.3.1.9]
- BW21_3458: his Kinase A domain protein [K10125; EC 2.7.13.3]
- BW21_3457: AAA domain family protein [K10126]
- BW21_3459: dicarboxylate symporter family protein [K11103]
- BW21_758: dicarboxylate symporter family protein [K11103]
- rpoN (BW21_3364): RNA polymerase sigma-54 factor [K03092]
- rpoN (BW21_4405): RNA polymerase sigma-54 factor [K03092]
- BW21_3180: hypothetical protein [K02650]
- BW21_337: cheR methyltransferase, SAM binding domain protein [K00575; EC 2.1.1.80]
- BW21_1416: methyl-accepting chemotaxis (MCP) signaling domain protein [K03406]
- BW21_2337: hypothetical protein [K03406]
- BW21_310: methyl-accepting chemotaxis (MCP) signaling domain protein [K03406]
- BW21_3418: methyl-accepting chemotaxis (MCP) signaling domain protein [K03406]
- BW21_3862: methyl-accepting chemotaxis (MCP) signaling domain protein [K03406]
- BW21_4048: methyl-accepting chemotaxis (MCP) signaling domain protein [K03406]
- BW21_5235: methyl-accepting chemotaxis (MCP) signaling domain protein [K03406]
- BW21_5711: methyl-accepting chemotaxis (MCP) signaling domain protein [K03406]
- BW21_2177: hypothetical protein [K05874]
- BW21_336: hypothetical protein [K05874]
- BW21_3557: hypothetical protein [K05874]
- BW21_4037: methyl-accepting chemotaxis (MCP) signaling domain protein [K05874]
- BW21_5433: methyl-accepting chemotaxis (MCP) signaling domain protein [K05874]
- BW21_3229: sensory box protein [K03776]
- BW21_3972: sensory box protein [K03776]
- BW21_2070: cheW-like domain protein [K03408]
- BW21_335: cheW-like domain protein [K03408]
- BW21_334: cheW-like domain protein [K03407; EC 2.7.13.3]
- BW21_333: response regulator [K03413]
- cheY (BW21_340): chemotaxis protein CheY [K03413]
- BW21_339: cheB methylesterase family protein [K03412; EC 3.1.1.61, 3.5.1.44]
- BW21_4653: tetratricopeptide repeat family protein [K13486]
- BW21_4651: methyl-accepting chemotaxis (MCP) signaling domain protein [K13487]
- BW21_4652: cheW-like domain protein [K13488]
- BW21_4654: cheW-like domain protein [K13489]
- BW21_4655: cheW-like domain protein [K13490]
- BW21_4656: cheB methylesterase family protein [K13491; EC 3.1.1.61]
- BW21_4120: bacterial extracellular solute-binding, 7 family protein [K11688]
- BW21_2026: HAMP domain protein [K14978]
- BW21_2027: bacterial regulatory s, luxR family protein [K14979]
- BW21_785: ABC transporter family protein [K10004; EC 7.4.2.1]
- BW21_784: amino ABC transporter, permease, 3-TM region, His/Glu/Gln/Arg/opine family domain protein [K10002]
- BW21_783: amino ABC transporter, permease, 3-TM region, His/Glu/Gln/Arg/opine family domain protein [K10003]
- BW21_782: bacterial extracellular solute-binding s, 3 family protein [K10001]
- BW21_3078: cyclic nucleotide-binding domain protein [K10914]
- glsA (BW21_5123): glutaminase A [K01425; EC 3.5.1.2]
- BW21_43: his Kinase A domain protein [K15011; EC 2.7.13.3]
- BW21_42: bacterial regulatory, Fis family protein [K15012]
- petA (BW21_524): ubiquinol-cytochrome c reductase, iron-sulfur subunit [K00411; EC 7.1.1.8]
- BW21_525: hypothetical protein [K00412]
- BW21_526: cytochrome C1 family protein [K00413]
- BW21_2996: cytochrome c family protein [K08738]
- pH_c-552 (BW21_368): cytochrome c [K08738]
- BW21_4606: cytochrome c family protein [K08738]
- cydA (BW21_3394): cytochrome d ubiquinol oxidase subunit 1 [K00425; EC 7.1.1.7]
- BW21_4014: bacterial Cytochrome Ubiquinol Oxidase family protein [K00425; EC 7.1.1.7]
- cydB (BW21_3395): cytochrome d ubiquinol oxidase, subunit II [K00426; EC 7.1.1.7]
- cydB (BW21_4015): cytochrome d ubiquinol oxidase, subunit II [K00426; EC 7.1.1.7]
- BW21_1925: cyd operon protein YbgT [K00424; EC 7.1.1.7]
- BW21_3396: cyd operon protein YbgT [K00424; EC 7.1.1.7]
- BW21_2630: outer membrane efflux family protein [K12340]
- BW21_555: outer membrane efflux family protein [K12340]
- BW21_5769: outer membrane efflux family protein [K12340]
- BW21_1988: polysaccharide biosynthesis/export family protein [K01991]
- BW21_3318: polysaccharide biosynthesis/export family protein [K01991]
- BW21_4698: polysaccharide biosynthesis/export family protein [K01991]
- BW21_5718: polysaccharide biosynthesis/export family protein [K01991]
- BW21_894: polysaccharide biosynthesis/export family protein [K01991]
- BW21_919: polysaccharide biosynthesis/export family protein [K01991]
- BW21_1491: low molecular weight phosphotyrosine phosphatase family protein [K25307; EC 3.1.3.48]
- BW21_1989: low molecular weight phosphotyrosine phosphatase family protein [K25307; EC 3.1.3.48]
- BW21_4697: low molecular weight phosphotyrosine phosphatase family protein [K25307; EC 3.1.3.48]
- BW21_920: low molecular weight phosphotyrosine phosphatase family protein [K25307; EC 3.1.3.48]
- BW21_1990: exopolysaccharide transport family protein [K16692; EC 2.7.10.3]
- BW21_4552: chain length determinant family protein [K16692; EC 2.7.10.3]
- BW21_4699: capsular exopolysaccharide family domain protein [K16692; EC 2.7.10.3]
- BW21_921: exopolysaccharide transport family protein [K16692; EC 2.7.10.3]
- BW21_4509: UDP-N-acetylglucosamine 2-epimerase [K01791; EC 5.1.3.14]
- BW21_5391: autoinducer synthetase family protein [K13061; EC 2.3.1.184]
- BW21_6274: autoinducer synthetase family protein [K13061; EC 2.3.1.184]
- BW21_5393: sigma-70, region 4 family protein [K19666]
- BW21_4939: RNA polymerase sigma factor, sigma-70 family protein [K23514]
- BW21_5523: RNA polymerase sigma factor, sigma-70 family protein [K23514]
- BW21_1956: fecR family protein [K07165]
- BW21_4940: fecR family protein [K07165]
- BW21_5524: fecR family protein [K07165]
- BW21_1914: response regulator [K20974; EC 2.7.13.3]
- flgM (BW21_3609): flagellar biosynthesis anti-sigma factor FlgM [K02398]
